type I lipoteichoic acid biosynthesis (S. aureus) in an organism or community that the file does not name
Subsystem of filtered-Reactions.tbl (DriesClose/Validation-PaRMMoSaHN), a genome-scale metabolic model of an organism or community that the file does not name. It holds 44 reactions and 4 genes.

1. UTP:alpha-D-glucose-1-phosphate uridylyltransferase, EC 2.7.7.64, 2.7.7.9
   UTP + Glucose-1-phosphate ⇌ PPi + UDP-glucose  (cytosol)
   Genes: KDHFCO_05835

2. ATP:1,2-diacylglycerol 3-phosphotransferase, EC 2.7.1.107
   ATP + 1,2-Diacyl-sn-glycerol ⇌ ADP + 1,2-diacyl-sn-glycerol 3-phosphate  (cytosol)
   Genes: KDHFCO_02315

3. CTP:phosphatidate cytidyltransferase, EC 2.7.7.41
   CTP + 1,2-diacyl-sn-glycerol 3-phosphate ⇌ PPi + H+ + CDP-diacylglycerol  (cytosol)
   Genes: KDHFCO_12530

4. CDPdiacylglycerol:sn-glycerol-3-phosphate 3-phosphatidyltransferase, EC 2.7.8.5
   Glycerol-3-phosphate + CDP-diacylglycerol ⇌ CMP + Phosphatidylglycerophosphate  (cytosol)
   Genes: KDHFCO_11555

5. diacylglycerol kinase (n-C12:0), EC 2.7.1.107
   ATP + 1,2-Diacyl-sn-glycerol didodecanoyl → ADP + 1,2-didodecanoyl-sn-glycerol 3-phosphate  (cytosol)
   Genes: KDHFCO_02315

6. CDP-diacylglycerol synthetase (n-C12:0), EC 2.7.7.41
   CTP + 1,2-didodecanoyl-sn-glycerol 3-phosphate → PPi + H+ + CDP-1,2-didodecanoylglycerol  (cytosol)
   Genes: KDHFCO_12530

7. Phosphatidylglycerol synthase (n-C12:0), EC 2.7.8.5
   Glycerol-3-phosphate + CDP-1,2-didodecanoylglycerol → CMP + Phosphatidylglycerophosphate didodecanoyl  (cytosol)
   Genes: KDHFCO_11555

8. diacylglycerol kinase (n-C14:0), EC 2.7.1.107
   ATP + 1,2-Diacyl-sn-glycerol ditetradecanoyl → ADP + 1,2-ditetradecanoyl-sn-glycerol 3-phosphate  (cytosol)
   Genes: KDHFCO_02315

9. CDP-diacylglycerol synthetase (n-C14:0), EC 2.7.7.41
   CTP + 1,2-ditetradecanoyl-sn-glycerol 3-phosphate → PPi + H+ + CDP-1,2-ditetradecanoylglycerol  (cytosol)
   Genes: KDHFCO_12530

10. Phosphatidylglycerol synthase (n-C14:0), EC 2.7.8.5
   Glycerol-3-phosphate + CDP-1,2-ditetradecanoylglycerol → CMP + Phosphatidylglycerophosphate ditetradecanoyl  (cytosol)
   Genes: KDHFCO_11555

11. diacylglycerol kinase (n-C14:1), EC 2.7.1.107
   ATP + 1,2-Diacyl-sn-glycerol ditetradec-7-enoyl → ADP + 1,2-ditetradec-7-enoyl-sn-glycerol 3-phosphate  (cytosol)
   Genes: KDHFCO_02315

12. CDP-diacylglycerol synthetase (n-C14:1), EC 2.7.7.41
   CTP + 1,2-ditetradec-7-enoyl-sn-glycerol 3-phosphate → PPi + H+ + CDP-1,2-ditetradec-7-enoylglycerol  (cytosol)
   Genes: KDHFCO_12530

13. Phosphatidylglycerol synthase (n-C14:1), EC 2.7.8.5
   Glycerol-3-phosphate + CDP-1,2-ditetradec-7-enoylglycerol → CMP + Phosphatidylglycerophosphate ditetradec-7-enoyl  (cytosol)
   Genes: KDHFCO_11555

14. diacylglycerol kinase (n-C16:0), EC 2.7.1.107
   ATP + 1,2-Diacyl-sn-glycerol dihexadecanoyl → ADP + 1,2-dihexadecanoyl-sn-glycerol 3-phosphate  (cytosol)
   Genes: KDHFCO_02315

15. CDP-diacylglycerol synthetase (n-C16:0), EC 2.7.7.41
   CTP + 1,2-dihexadecanoyl-sn-glycerol 3-phosphate → PPi + H+ + CDP-1,2-dihexadecanoylglycerol  (cytosol)
   Genes: KDHFCO_12530

16. Phosphatidylglycerol synthase (n-C16:0), EC 2.7.8.5
   Glycerol-3-phosphate + CDP-1,2-dihexadecanoylglycerol → CMP + Phosphatidylglycerophosphate dihexadecanoyl  (cytosol)
   Genes: KDHFCO_11555

17. diacylglycerol kinase (n-C16:1), EC 2.7.1.107
   ATP + 1,2-Diacyl-sn-glycerol dihexadec-9-enoyl → ADP + 1,2-dihexadec-9-enoyl-sn-glycerol 3-phosphate  (cytosol)
   Genes: KDHFCO_02315

18. CDP-diacylglycerol synthetase (n-C16:1), EC 2.7.7.41
   CTP + 1,2-dihexadec-9-enoyl-sn-glycerol 3-phosphate → PPi + H+ + CDP-1,2-dihexadec-9-enoylglycerol  (cytosol)
   Genes: KDHFCO_12530

19. Phosphatidylglycerol synthase (n-C16:1), EC 2.7.8.5
   Glycerol-3-phosphate + CDP-1,2-dihexadec-9-enoylglycerol → CMP + Phosphatidylglycerophosphate dihexadec-9-enoyl  (cytosol)
   Genes: KDHFCO_11555

20. diacylglycerol kinase (n-C18:0), EC 2.7.1.107
   ATP + 1,2-Diacyl-sn-glycerol dioctadecanoyl → ADP + 1,2-dioctadecanoyl-sn-glycerol 3-phosphate  (cytosol)
   Genes: KDHFCO_02315

21. CDP-diacylglycerol synthetase (n-C18:0), EC 2.7.7.41
   CTP + 1,2-dioctadecanoyl-sn-glycerol 3-phosphate → PPi + H+ + CDP-1,2-dioctadecanoylglycerol  (cytosol)
   Genes: KDHFCO_12530

22. Phosphatidylglycerol synthase (n-C18:0), EC 2.7.8.5
   Glycerol-3-phosphate + CDP-1,2-dioctadecanoylglycerol → CMP + Phosphatidylglycerophosphate dioctadecanoyl  (cytosol)
   Genes: KDHFCO_11555

23. diacylglycerol kinase (n-C18:1), EC 2.7.1.107
   ATP + 1,2-Diacyl-sn-glycerol dioctadec-11-enoyl → ADP + 1,2-dioctadec-11-enoyl-sn-glycerol 3-phosphate  (cytosol)
   Genes: KDHFCO_02315

24. CDP-diacylglycerol synthetase (n-C18:1), EC 2.7.7.41
   CTP + 1,2-dioctadec-11-enoyl-sn-glycerol 3-phosphate → PPi + H+ + CDP-1,2-dioctadec-11-enoylglycerol  (cytosol)
   Genes: KDHFCO_12530

25. Phosphatidylglycerol synthase (n-C18:1), EC 2.7.8.5
   Glycerol-3-phosphate + CDP-1,2-dioctadec-11-enoylglycerol → CMP + Phosphatidylglycerophosphate dioctadec-11-enoyl  (cytosol)
   Genes: KDHFCO_11555

26. isoheptadecanoyl-Diacylglycerol kinase, EC 2.7.1.107
   ATP + 1,2-Diisoheptadecanoyl-sn-glycerol → ADP + 1,2-diisoheptadecanoyl-sn-glycerol 3-phosphate  (cytosol)
   Genes: KDHFCO_02315

27. isoheptadecanoyl-phosphatidate cytidylyltransferase, EC 2.7.7.41
   CTP + 1,2-diisoheptadecanoyl-sn-glycerol 3-phosphate ⇌ PPi + H+ + CDP-1,2-diisoheptadecanoylglycerol  (cytosol)
   Genes: KDHFCO_12530

28. isoheptadecanoyl-CDPdiacylglycerol:sn-glycerol-3-phosphate 3-phosphatidyltransferase, EC 2.7.8.5
   Glycerol-3-phosphate + CDP-1,2-diisoheptadecanoylglycerol ⇌ CMP + Diisoheptadecanoylphosphatidylglycerophosphate  (cytosol)
   Genes: KDHFCO_11555

29. anteisoheptadecanoyl-Diacylglycerol kinase, EC 2.7.1.107
   ATP + 1,2-Dianteisoheptadecanoyl-sn-glycerol → ADP + 1,2-dianteisoheptadecanoyl-sn-glycerol 3-phosphate  (cytosol)
   Genes: KDHFCO_02315

30. anteisoheptadecanoyl-phosphatidate cytidylyltransferase, EC 2.7.7.41
   CTP + 1,2-dianteisoheptadecanoyl-sn-glycerol 3-phosphate ⇌ PPi + H+ + CDP-1,2-dianteisoheptadecanoylglycerol  (cytosol)
   Genes: KDHFCO_12530

31. anteisoheptadecanoyl-CDPdiacylglycerol:sn-glycerol-3-phosphate 3-phosphatidyltransferase, EC 2.7.8.5
   Glycerol-3-phosphate + CDP-1,2-dianteisoheptadecanoylglycerol ⇌ CMP + Dianteisoheptadecanoylphosphatidylglycerophosphate  (cytosol)
   Genes: KDHFCO_11555

32. isotetradecanoyl-Diacylglycerol kinase, EC 2.7.1.107
   ATP + 1,2-Diisotetradecanoyl-sn-glycerol → ADP + 1,2-diisotetradecanoyl-sn-glycerol 3-phosphate  (cytosol)
   Genes: KDHFCO_02315

33. isotetradecanoyl-phosphatidate cytidylyltransferase, EC 2.7.7.41
   CTP + 1,2-diisotetradecanoyl-sn-glycerol 3-phosphate ⇌ PPi + H+ + CDP-1,2-diisotetradecanoylglycerol  (cytosol)
   Genes: KDHFCO_12530

34. isotetradecanoyl-CDPdiacylglycerol:sn-glycerol-3-phosphate 3-phosphatidyltransferase, EC 2.7.8.5
   Glycerol-3-phosphate + CDP-1,2-diisotetradecanoylglycerol ⇌ CMP + Diisotetradecanoylphosphatidylglycerophosphate  (cytosol)
   Genes: KDHFCO_11555

35. isopentadecanoyl-Diacylglycerol kinase, EC 2.7.1.107
   ATP + 1,2-Diisopentadecanoyl-sn-glycerol → ADP + 1,2-diisopentadecanoyl-sn-glycerol 3-phosphate  (cytosol)
   Genes: KDHFCO_02315

36. isopentadecanoyl-phosphatidate cytidylyltransferase, EC 2.7.7.41
   CTP + 1,2-diisopentadecanoyl-sn-glycerol 3-phosphate ⇌ PPi + H+ + CDP-1,2-diisopentadecanoylglycerol  (cytosol)
   Genes: KDHFCO_12530

37. isopentadecanoyl-CDPdiacylglycerol:sn-glycerol-3-phosphate 3-phosphatidyltransferase, EC 2.7.8.5
   Glycerol-3-phosphate + CDP-1,2-diisopentadecanoylglycerol ⇌ CMP + Diisopentadecanoylphosphatidylglycerophosphate  (cytosol)
   Genes: KDHFCO_11555

38. anteisopentadecanoyl-Diacylglycerol kinase, EC 2.7.1.107
   ATP + 1,2-Dianteisopentadecanoyl-sn-glycerol → ADP + 1,2-dianteisopentadecanoyl-sn-glycerol 3-phosphate  (cytosol)
   Genes: KDHFCO_02315

39. anteisopentadecanoyl-phosphatidate cytidylyltransferase, EC 2.7.7.41
   CTP + 1,2-dianteisopentadecanoyl-sn-glycerol 3-phosphate ⇌ PPi + H+ + CDP-1,2-dianteisopentadecanoylglycerol  (cytosol)
   Genes: KDHFCO_12530

40. anteisopentadecanoyl-CDPdiacylglycerol:sn-glycerol-3-phosphate 3-phosphatidyltransferase, EC 2.7.8.5
   Glycerol-3-phosphate + CDP-1,2-dianteisopentadecanoylglycerol ⇌ CMP + Dianteisopentadecanoylphosphatidylglycerophosphate  (cytosol)
   Genes: KDHFCO_11555

41. isohexadecanoyl-Diacylglycerol kinase, EC 2.7.1.107
   ATP + 1,2-Diisohexadecanoyl-sn-glycerol → ADP + 1,2-diisohexadecanoyl-sn-glycerol 3-phosphate  (cytosol)
   Genes: KDHFCO_02315

42. isohexadecanoyl-phosphatidate cytidylyltransferase, EC 2.7.7.41
   CTP + 1,2-diisohexadecanoyl-sn-glycerol 3-phosphate ⇌ PPi + H+ + CDP-1,2-diisohexadecanoylglycerol  (cytosol)
   Genes: KDHFCO_12530

43. isohexadecanoyl-CDPdiacylglycerol:sn-glycerol-3-phosphate 3-phosphatidyltransferase, EC 2.7.8.5
   Glycerol-3-phosphate + CDP-1,2-diisohexadecanoylglycerol ⇌ CMP + Diisohexadecanoylphosphatidylglycerophosphate  (cytosol)
   Genes: KDHFCO_11555

44. CDP-2-O-(3'-hydroxy)geranyl-3-O-geranyl-sn-glycerol synthase, EC 2.7.7.41
   CTP + 2-O-(3’-hydroxy)geranyl-3-O-geranyl-sn-glycerol → PPi + CDP-2-O-(3’-hydroxy)geranyl-3-O-geranyl-sn-glycerol  (cytosol)
   Genes: KDHFCO_12530

Genes: KDHFCO_05835, KDHFCO_12530, KDHFCO_11555, KDHFCO_02315